Reactions with no subsystem in an organism or community that the file does not name (part 2 of 5)
Subsystem of Mergem of iABA974 (mergem v1.1.0) (AzizBenA/iABA974_SoF1_GEM), a genome-scale metabolic model of an organism or community that the file does not name. It holds 3001 reactions and 13 genes.

- ⇌. CE_AMPTASEPG_A7IPM2, no gene assigned.
- ⇌. CE_AMPTASEPG_Enzyme_AAFOLC_00045, no gene assigned.
- ⇌. CE_ANDO1_Enzyme_ANDO1_1, no gene assigned.
- ⇌. CE_ANHMK_Enzyme_AAFOLC_18305, no gene assigned.
- ⇌. CE_ANPRT_A7INK3, no gene assigned.
- ⇌. CE_ANS_A7INK4, no gene assigned.
- ⇌. CE_ANS_A7INK4_A7INK5, no gene assigned.
- ⇌. CE_ANS2_A7INK4, no gene assigned.
- ⇌. CE_ANS2_A7INK4_A7INK5, no gene assigned.
- ⇌. CE_ANSN_A7INK4, no gene assigned.
- ⇌. CE_APAT_1_A7IFD4, no gene assigned.
- ⇌. CE_APATr_A7IHP9, no gene assigned.
- ⇌. CE_APATr_Enzyme_AAFOLC_10325, no gene assigned.
- ⇌. CE_APCt6_A0A974SLE2_A7IMU3, no gene assigned.
- ⇌. CE_APCt6_A7IE65_Enzyme_AAFOLC_08680_Enzyme_AAFOLC_12945, no gene assigned.
- ⇌. CE_APG3PAT160_Enzyme_AAFOLC_13060, no gene assigned.
- ⇌. CE_APG3PAT181_Enzyme_AAFOLC_13060, no gene assigned.
- ⇌. CE_APH140_Enzyme_APH140, no gene assigned.
- ⇌. CE_APPAT_A7ILW9, no gene assigned.
- ⇌. CE_APPLDHr_Enzyme_AAFOLC_02815, no gene assigned.
- ⇌. CE_APRAUR_A7INA5, no gene assigned.
- ⇌. CE_APSR_A0A974PQ83_Enzyme_AAFOLC_11570, no gene assigned.
- ⇌. CE_APSR_A7IKI7_Enzyme_AAFOLC_11570, no gene assigned.
- ⇌. CE_APSR_Enzyme_AAFOLC_11570, no gene assigned.
- ⇌. CE_APSR_Enzyme_AAFOLC_11570_Enzyme_AAFOLC_18240, no gene assigned.
- ⇌. CE_APSR2_A7IJX6_Enzyme_AAFOLC_11570, no gene assigned.
- ⇌. CE_APSR2_Enzyme_AAFOLC_11570, no gene assigned.
- ⇌. CE_APTNAT_Enzyme_AAFOLC_10795, no gene assigned.
- ⇌. CE_ARABDI_Enzyme_ARABDI_5, no gene assigned.
- ⇌. CE_ARABR_Enzyme_AAFOLC_06955, no gene assigned.
- ⇌. CE_ARABRr_Enzyme_AAFOLC_06955, no gene assigned.
- ⇌. CE_ARAI_Enzyme_ARAI, no gene assigned.
- ⇌. CE_ARBT6Pt_Enzyme_ARBT6Pt, no gene assigned.
- ⇌. CE_ARBTpts_A7IIM3, no gene assigned.
- ⇌. CE_ARBabcpp_A7ICE3, no gene assigned.
- ⇌. CE_ARBt2r_A0A974SIV8, no gene assigned.
- ⇌. CE_ARBt3ipp_Enzyme_AAFOLC_18690, no gene assigned.
- ⇌. CE_ARGR_Enzyme_ARGR_5, no gene assigned.
- ⇌. CE_ARGSL_A7IG40, no gene assigned.
- ⇌. CE_ARGSS_A7IGW4, no gene assigned.
- ⇌. CE_ARGabc_Enzyme_AAFOLC_05565, no gene assigned.
- ⇌. CE_ARGabc_Enzyme_AAFOLC_08160, no gene assigned.
- ⇌. CE_ARGabc_Enzyme_AAFOLC_08165, no gene assigned.
- ⇌. CE_ARGabc_Enzyme_AAFOLC_11340, no gene assigned.
- ⇌. CE_ARGabcpp_A0A974PKL7_A7IP24_Enzyme_AAFOLC_12990_Enzyme_AAFOLC_12995, no gene assigned.
- ⇌. CE_ARGabcpp_Enzyme_AAFOLC_05570_Enzyme_AAFOLC_11340, no gene assigned.
- ⇌. CE_ARGabcpp_Enzyme_AAFOLC_08160, no gene assigned.
- ⇌. CE_ARGabcpp_Enzyme_AAFOLC_08950, no gene assigned.
- ⇌. CE_ARGt3pp_Enzyme_ARGt3pp, no gene assigned.
- ⇌. CE_AROH_A7IIM8, no gene assigned.
- ⇌. CE_ASAD_A7IHG5, no gene assigned.
- ⇌. CE_ASCBPL_Enzyme_ASCBPL_3, no gene assigned.
- ⇌. CE_ASCBpts_A7IIM3, no gene assigned.
- ⇌. CE_ASNS1_Enzyme_AAFOLC_18820, no gene assigned.
- ⇌. CE_ASNabc_Enzyme_AAFOLC_05565, no gene assigned.
- ⇌. CE_ASNabc_Enzyme_AAFOLC_08165, no gene assigned.
- ⇌. CE_ASNabc_Enzyme_AAFOLC_11340, no gene assigned.
- ⇌. CE_ASO4rt2rpp_Enzyme_ASO4rt2rpp, no gene assigned.
- ⇌. CE_ASPA2_A7IIY4, no gene assigned.
- ⇌. CE_ASPCT_A7IM99_A7IMA0, no gene assigned.
- ⇌. CE_ASPCT_A7IMA0, no gene assigned.
- ⇌. CE_ASPK_A7IIM4, no gene assigned.
- ⇌. CE_ASPO5_Enzyme_AAFOLC_00365, no gene assigned.
- ⇌. CE_ASPO6_Enzyme_AAFOLC_00365, no gene assigned.
- ⇌. CE_ASPTA_A7ICB6, no gene assigned.
- ⇌. CE_ASPTA_A7IIY4, no gene assigned.
- ⇌. CE_ASPTA_Enzyme_AAFOLC_04000, no gene assigned.
- ⇌. CE_ASPTA6_Enzyme_AAFOLC_20155, no gene assigned.
- ⇌. CE_ASPabc_Enzyme_AAFOLC_05565, no gene assigned.
- ⇌. CE_ASPabc_Enzyme_AAFOLC_08160_Enzyme_AAFOLC_08170, no gene assigned.
- ⇌. CE_ASPabc_Enzyme_AAFOLC_08165, no gene assigned.
- ⇌. CE_ASPabc_Enzyme_AAFOLC_11340, no gene assigned.
- ⇌. CE_ASPabc_Enzyme_AAFOLC_13355, no gene assigned.
- ⇌. CE_ASPabcpp_A0A974PKL7_A7IP24_Enzyme_AAFOLC_12990_Enzyme_AAFOLC_12995, no gene assigned.
- ⇌. CE_ASPabcpp_Enzyme_AAFOLC_08160, no gene assigned.
- ⇌. CE_ASR_Enzyme_AAFOLC_03490, no gene assigned.
- ⇌. CE_ASR_Enzyme_AAFOLC_03810, no gene assigned.
- ⇌. CE_ATHRDHr_A7IJ59, no gene assigned.
- ⇌. CE_ATPPRT_Enzyme_ATPPRT_2, no gene assigned.
- ⇌. CE_ATPS4rpp_Enzyme_AAFOLC_15465, no gene assigned.
- ⇌. CE_BCT1_syn_Enzyme_AAFOLC_11220_Enzyme_AAFOLC_11225, no gene assigned.
- ⇌. CE_BDH_A7ICE7, no gene assigned.
- ⇌. CE_BDH_A7IGI9, no gene assigned.
- ⇌. CE_BETALDHx_Enzyme_AAFOLC_08760, no gene assigned.
- ⇌. CE_BETALDHx_Enzyme_AAFOLC_10255, no gene assigned.
- ⇌. CE_BETALDHx_Enzyme_AAFOLC_17480, no gene assigned.
- ⇌. CE_BETALDHy_Enzyme_AAFOLC_08760, no gene assigned.
- ⇌. CE_BETALDHy_Enzyme_AAFOLC_17480, no gene assigned.
- ⇌. CE_BHBtpp_A7IDI8, no gene assigned.
- ⇌. CE_BNOCA_Enzyme_BNOCA_1, no gene assigned.
- ⇌. CE_BPNT_A7INN0, no gene assigned.
- ⇌. CE_BPNT_Enzyme_AAFOLC_10915, no gene assigned.
- ⇌. CE_BSCT_Enzyme_AAFOLC_19135, no gene assigned.
- ⇌. CE_BTS3r_Enzyme_AAFOLC_10765, no gene assigned.
- ⇌. CE_BTS4_Enzyme_AAFOLC_10765, no gene assigned.
- ⇌. CE_BUP_Enzyme_BUP_3, no gene assigned.
- ⇌. CE_BUTCT_A7IEC6_A7IHV0, no gene assigned.
- ⇌. CE_BZDH_Enzyme_AAFOLC_10255, no gene assigned.
- ⇌. CE_CA2abc_Enzyme_AAFOLC_10105, no gene assigned.
- ⇌. CE_CA2abc1_Enzyme_AAFOLC_10735, no gene assigned.
- ⇌. CE_CA2abcpp_Enzyme_AAFOLC_10105, no gene assigned.
- ⇌. CE_CA2abcpp_Enzyme_AAFOLC_10180, no gene assigned.
- ⇌. CE_CA2t3pp_Enzyme_AAFOLC_10955, no gene assigned.
- ⇌. CE_CARNabcpp_A7IPD3_Enzyme_AAFOLC_10560_Enzyme_AAFOLC_10570, no gene assigned.
- ⇌. CE_CAT_A0A974PTI6, no gene assigned.
- ⇌. CE_CATDOX_A0A974PNM4, no gene assigned.
- ⇌. CE_CBPAH_A7IEG1, no gene assigned.
- ⇌. CE_CBPS_A7IEP9, no gene assigned.
- ⇌. CE_CBPS_A7IEP9_A7IIZ7, no gene assigned.
- ⇌. CE_CBPS_A7IIZ7, no gene assigned.
- ⇌. CE_CCPpp_Enzyme_AAFOLC_18100, no gene assigned.
- ⇌. CE_CD2abc1_Enzyme_AAFOLC_00825, no gene assigned.
- ⇌. CE_CD2abcpp_Enzyme_AAFOLC_00825, no gene assigned.
- ⇌. CE_CD2t3pp_A0A974SH13, no gene assigned.
- ⇌. CE_CD2t3pp_A7IBB6, no gene assigned.
- ⇌. CE_CD2t4_A0A974SH13, no gene assigned.
- ⇌. CE_CD2t4pp_A0A974SH13, no gene assigned.
- ⇌. CE_CD2t4pp_A7IKU2, no gene assigned.
- ⇌. CE_CD2t5_A7IKU2, no gene assigned.
- ⇌. CE_CD2t6_A7IKU2, no gene assigned.
- ⇌. CE_CD2tpp_Enzyme_CD2tpp, no gene assigned.
- ⇌. CE_CDGUNPD_A7IHD5, no gene assigned.
- ⇌. CE_CDGUNPD_Enzyme_AAFOLC_02905, no gene assigned.
- ⇌. CE_CDGUNPD_Enzyme_AAFOLC_13450, no gene assigned.
- ⇌. CE_CDGUNPD_Enzyme_AAFOLC_13510, no gene assigned.
- ⇌. CE_CDGUNPD_Enzyme_AAFOLC_16165, no gene assigned.
- ⇌. CE_CDGUNPD_Enzyme_AAFOLC_21900, no gene assigned.
- ⇌. CE_CDPMEK_Enzyme_AAFOLC_22080, no gene assigned.
- ⇌. CE_CELBt2_A0A974SIV8, no gene assigned.
- ⇌. CE_CEPA_A0A974SGA8, no gene assigned.
- ⇌. CE_CGLYabcpp_A7IPD3_Enzyme_AAFOLC_10560_Enzyme_AAFOLC_10565, no gene assigned.
- ⇌. CE_CGLYabcpp_A7IPD3_Enzyme_AAFOLC_10560_Enzyme_AAFOLC_10570, no gene assigned.
- ⇌. CE_CGLYabcpp_Enzyme_AAFOLC_10560_Enzyme_AAFOLC_10565, no gene assigned.
- ⇌. CE_CHLabc_Enzyme_AAFOLC_16870, no gene assigned.
- ⇌. CE_CHLabcpp_Enzyme_CHLabcpp, no gene assigned.
- ⇌. CE_CHLt3pp_Enzyme_AAFOLC_20310, no gene assigned.
- ⇌. CE_CHOLD_Enzyme_AAFOLC_10300, no gene assigned.
- ⇌. CE_CHOLSH_Enzyme_CHOLSH_3, no gene assigned.
- ⇌. CE_CHOLSabc_1_Enzyme_AAFOLC_16870, no gene assigned.
- ⇌. CE_CHORM_A7IIM8, no gene assigned.
- ⇌. CE_CHORS_A7IMW7, no gene assigned.
- ⇌. CE_CHRPL_Enzyme_CHRPL_4, no gene assigned.
- ⇌. CE_CHTBSptspp_A7IIM3, no gene assigned.
- ⇌. CE_CINNMCOAH_Enzyme_CINNMCOAH, no gene assigned.
- ⇌. CE_CINNMtpp_Enzyme_CINNMtpp, no gene assigned.
- ⇌. CE_CITL_A7IGS5, no gene assigned.
- ⇌. CE_CITL_Enzyme_AAFOLC_04725, no gene assigned.
- ⇌. CE_CITL_Enzyme_AAFOLC_16780, no gene assigned.
- ⇌. CE_CITt3pp_Enzyme_CITt3pp, no gene assigned.
- ⇌. CE_CITt4pp_1_A7IEY8, no gene assigned.
- ⇌. CE_CITtupp_A7IEY8, no gene assigned.
- ⇌. CE_CLPNH120pp_Enzyme_CLPNH120pp, no gene assigned.
- ⇌. CE_CLPNH140pp_Enzyme_CLPNH140pp, no gene assigned.
- ⇌. CE_CLPNH141pp_Enzyme_CLPNH141pp, no gene assigned.
- ⇌. CE_CLPNH160pp_Enzyme_CLPNH160pp, no gene assigned.
- ⇌. CE_CLPNH161pp_Enzyme_CLPNH161pp, no gene assigned.
- ⇌. CE_CLPNH180pp_Enzyme_CLPNH180pp, no gene assigned.
- ⇌. CE_CLPNH181pp_Enzyme_CLPNH181pp, no gene assigned.
- ⇌. CE_CLPNS120pp_A7IDV4, no gene assigned.
- ⇌. CE_CLPNS140pp_A7IDV4, no gene assigned.
- ⇌. CE_CLPNS141pp_A7IDV4, no gene assigned.
- ⇌. CE_CLPNS160pp_A7IDV4, no gene assigned.
- ⇌. CE_CLPNS161pp_A7IDV4, no gene assigned.
- ⇌. CE_CLPNS180pp_A7IDV4, no gene assigned.
- ⇌. CE_CLPNS181pp_A7IDV4, no gene assigned.
- ⇌. CE_CLtipp_Enzyme_CLtipp, no gene assigned.
- ⇌. CE_CMCBTFL_Enzyme_AAFOLC_07165_Enzyme_AAFOLC_18485, no gene assigned.
- ⇌. CE_CMCBTFU_Enzyme_AAFOLC_07165_Enzyme_AAFOLC_18485, no gene assigned.
- ⇌. CE_CMCMSAD_Enzyme_CMCMSAD_1, no gene assigned.
- ⇌. CE_CMHMI_Enzyme_CMHMI_5, no gene assigned.
- ⇌. CE_CMLDC_Enzyme_AAFOLC_15215, no gene assigned.
- ⇌. CE_CMt2ppi_Enzyme_CMt2ppi, no gene assigned.
- ⇌. CE_CMtpp_A0A974SLE2_A7IMU3, no gene assigned.
- ⇌. CE_CMtpp_A7IE65_Enzyme_AAFOLC_08680_Enzyme_AAFOLC_12945, no gene assigned.
- ⇌. CE_CMtpp_Enzyme_AAFOLC_08680_Enzyme_AAFOLC_09435, no gene assigned.
- ⇌. CE_CO23OC_Enzyme_AAFOLC_00695, no gene assigned.
- ⇌. CE_COAt_Enzyme_COAt, no gene assigned.
- ⇌. CE_COBALT2abcpp_Enzyme_AAFOLC_00780_Enzyme_AAFOLC_17405, no gene assigned.
- ⇌. CE_COBALT2abcpp_Enzyme_AAFOLC_00825, no gene assigned.
- ⇌. CE_COBALT2t3pp_A0A974SH13, no gene assigned.
- ⇌. CE_COBALT2t3pp_A7IBB6, no gene assigned.
- ⇌. CE_COBALT2tpp_Enzyme_AAFOLC_09525, no gene assigned.
- ⇌. CE_COBALTt4pp_A0A974SH13, no gene assigned.
- ⇌. CE_COBALTt4pp_A7IKU2, no gene assigned.
- ⇌. CE_COCO2_A0A974PLC1_A0A974SGW0_Enzyme_AAFOLC_19770, no gene assigned.
- ⇌. CE_COabc_A7IL10, no gene assigned.
- ⇌. CE_COabc_Enzyme_AAFOLC_17405, no gene assigned.
- ⇌. CE_CPK1_A7IPP9, no gene assigned.
- ⇌. CE_CPPPGO_A7IJJ7, no gene assigned.
- ⇌. CE_CPPPGO2_A7IID6, no gene assigned.
- ⇌. CE_CPPPGO2_Enzyme_AAFOLC_02875, no gene assigned.
- ⇌. CE_CRNDH_Enzyme_AAFOLC_15560, no gene assigned.
- ⇌. CE_CRNDabcpp_Enzyme_AAFOLC_16870, no gene assigned.
- ⇌. CE_CRNDt2rpp_A7IKN9, no gene assigned.
- ⇌. CE_CRNabc_Enzyme_AAFOLC_16870, no gene assigned.
- ⇌. CE_CRNabcpp_Enzyme_AAFOLC_16870, no gene assigned.
- ⇌. CE_CRNt2rpp_A7IKN9, no gene assigned.
- ⇌. CE_CRNt8pp_Enzyme_CRNt8pp, no gene assigned.
- ⇌. CE_CRO4abcpp_Enzyme_AAFOLC_18160_Enzyme_AAFOLC_18165_Enzyme_AAFOLC_18170_Enzyme_AAFOLC_18175, no gene assigned.
- ⇌. CE_CRO4abcpp_Enzyme_AAFOLC_18165_Enzyme_AAFOLC_18175, no gene assigned.
- ⇌. CE_CRO4t3pp_Enzyme_AAFOLC_19345, no gene assigned.
- ⇌. CE_CS_A7INQ2, no gene assigned.
- ⇌. CE_CSND_A7IJY2, no gene assigned.
- ⇌. CE_CSND_Enzyme_AAFOLC_11035, no gene assigned.
- ⇌. CE_CSNt2_Enzyme_CSNt2, no gene assigned.
- ⇌. CE_CTBTabcpp_Enzyme_AAFOLC_16870, no gene assigned.
- ⇌. CE_CTBTt2rpp_A7IKN9, no gene assigned.
- ⇌. CE_CTECOAI6_A0A974PK76, no gene assigned.
- ⇌. CE_CTECOAI6_A0A974PT72, no gene assigned.
- ⇌. CE_CTECOAI6_Enzyme_AAFOLC_10700, no gene assigned.
- ⇌. CE_CTECOAI6_Enzyme_AAFOLC_14765, no gene assigned.
- ⇌. CE_CTECOAI6_Enzyme_AAFOLC_19700, no gene assigned.
- ⇌. CE_CTECOAI6_Enzyme_AAFOLC_20950, no gene assigned.
- ⇌. CE_CTECOAI7_A0A974PK76, no gene assigned.
- ⇌. CE_CTECOAI7_A0A974PT72, no gene assigned.
- ⇌. CE_CTECOAI7_Enzyme_AAFOLC_10700, no gene assigned.
- ⇌. CE_CTECOAI7_Enzyme_AAFOLC_14765, no gene assigned.
- ⇌. CE_CTECOAI7_Enzyme_AAFOLC_19700, no gene assigned.
- ⇌. CE_CTECOAI7_Enzyme_AAFOLC_20950, no gene assigned.
- ⇌. CE_CTECOAI8_A0A974PK76, no gene assigned.
- ⇌. CE_CTECOAI8_A0A974PT72, no gene assigned.
- ⇌. CE_CTECOAI8_Enzyme_AAFOLC_10700, no gene assigned.
- ⇌. CE_CTECOAI8_Enzyme_AAFOLC_14765, no gene assigned.
- ⇌. CE_CTECOAI8_Enzyme_AAFOLC_19700, no gene assigned.
- ⇌. CE_CTECOAI8_Enzyme_AAFOLC_20950, no gene assigned.
- ⇌. CE_CTI1_Enzyme_CTI1, no gene assigned.
- ⇌. CE_CTPS1_A7IN28, no gene assigned.
- ⇌. CE_CTPS2_A7IN28, no gene assigned.
- ⇌. CE_CU2abcpp_A7ICI0, no gene assigned.
- ⇌. CE_CU2abcpp_Enzyme_AAFOLC_00825, no gene assigned.
- ⇌. CE_CU2t4pp_A0A974SH13, no gene assigned.
- ⇌. CE_CUabcpp_Enzyme_AAFOLC_00825, no gene assigned.
- ⇌. CE_CUabcpp_Enzyme_AAFOLC_06590, no gene assigned.
- ⇌. CE_CYANST_Enzyme_AAFOLC_13120, no gene assigned.
- ⇌. CE_CYANt2pp_Enzyme_CYANt2pp, no gene assigned.
- ⇌. CE_CYNTAH_1_A7IIL9, no gene assigned.
- ⇌. CE_CYNTt2pp_Enzyme_CYNTt2pp, no gene assigned.
- ⇌. CE_CYO4pp_Enzyme_CYO4pp, no gene assigned.
- ⇌. CE_CYSDDS_Enzyme_RN69_01230, no gene assigned.
- ⇌. CE_CYSDS_Enzyme_AAFOLC_12980, no gene assigned.
- ⇌. CE_CYSDS_Enzyme_RN69_01230, no gene assigned.
- ⇌. CE_CYSDSF_Enzyme_AAFOLC_04550, no gene assigned.
- ⇌. CE_CYSS_A7IBE1, no gene assigned.
- ⇌. CE_CYSTA_A7ICB6, no gene assigned.
- ⇌. CE_CYSTA_A7IIY4, no gene assigned.
- ⇌. CE_CYSTA_Enzyme_AAFOLC_04000, no gene assigned.
- ⇌. CE_CYSTL_Enzyme_AAFOLC_12980, no gene assigned.
- ⇌. CE_CYSabc_Enzyme_AAFOLC_05565, no gene assigned.
- ⇌. CE_CYSabc_Enzyme_AAFOLC_08160, no gene assigned.
- ⇌. CE_CYSabc_Enzyme_AAFOLC_08165, no gene assigned.
- ⇌. CE_CYSabc_Enzyme_AAFOLC_11340, no gene assigned.
- ⇌. CE_CYSabc2pp_Enzyme_AAFOLC_18250, no gene assigned.
- ⇌. CE_CYSabc2pp_Enzyme_AAFOLC_18255, no gene assigned.
- ⇌. CE_CYSabcpp_Enzyme_AAFOLC_05565_Enzyme_AAFOLC_08165, no gene assigned.
- ⇌. CE_CYSabcpp_Enzyme_AAFOLC_08160_Enzyme_AAFOLC_08165, no gene assigned.
- ⇌. CE_CYStpp_Enzyme_AAFOLC_04780, no gene assigned.
- ⇌. CE_CYTBD_Enzyme_AAFOLC_18260_Enzyme_AAFOLC_18265, no gene assigned.
- ⇌. CE_CYTBD2pp_Enzyme_AAFOLC_18250_Enzyme_AAFOLC_18255, no gene assigned.
- ⇌. CE_CYTBD2pp_Enzyme_AAFOLC_18260_Enzyme_AAFOLC_18265, no gene assigned.
- ⇌. CE_CYTBD2pp_Enzyme_AAFOLC_18265, no gene assigned.
- ⇌. CE_CYTBDpp_Enzyme_AAFOLC_18270, no gene assigned.
- ⇌. CE_CYTCBB3pp_A7ICH4_A7ICH5_A7ICH7, no gene assigned.
- ⇌. CE_CYTHYD_A7IHC4_A7IHC5, no gene assigned.
- ⇌. CE_CYTK1_Enzyme_AAFOLC_19255, no gene assigned.
- ⇌. CE_CYTK2_Enzyme_AAFOLC_19255, no gene assigned.
- ⇌. CE_CYTK2_1_A7IPP9, no gene assigned.
- ⇌. CE_Clt_Enzyme_AAFOLC_15160, no gene assigned.
- ⇌. CE_Cobalt2abcppI_Enzyme_AAFOLC_00780, no gene assigned.
- ⇌. CE_Cobalt2abcppI_Enzyme_AAFOLC_00780_Enzyme_AAFOLC_17405, no gene assigned.
- ⇌. CE_Cuabc_A7ICI0, no gene assigned.
- ⇌. CE_Cuabc_Enzyme_AAFOLC_06590, no gene assigned.
- ⇌. CE_Cut1_A7ICI0, no gene assigned.
- ⇌. CE_Cut1_Enzyme_AAFOLC_06590, no gene assigned.
- ⇌. CE_DAAD_A7IHQ4, no gene assigned.
- ⇌. CE_DAAD_Enzyme_AAFOLC_12295, no gene assigned.
- ⇌. CE_DAAD_Enzyme_AAFOLC_19200, no gene assigned.
- ⇌. CE_DAAD11_A7IHQ4, no gene assigned.
- ⇌. CE_DAAD12_A7IHQ4, no gene assigned.
- ⇌. CE_DAAD2_A7IHQ4, no gene assigned.
- ⇌. CE_DAAD3_A7IHQ4, no gene assigned.
- ⇌. CE_DAAD4_A7IHQ4, no gene assigned.
- ⇌. CE_DAAD5_A7IHQ4, no gene assigned.
- ⇌. CE_DAAD7_A7IHQ4, no gene assigned.
- ⇌. CE_DAAD8_A7IHQ4, no gene assigned.
- ⇌. CE_DABAAT2_Enzyme_AAFOLC_00200, no gene assigned.
- ⇌. CE_DADK_A7IPP9, no gene assigned.
- ⇌. CE_DADNK_Enzyme_DADNK_2, no gene assigned.
- ⇌. CE_DAGK120_Enzyme_DAGK120_2, no gene assigned.
- ⇌. CE_DAGK140_Enzyme_DAGK140, no gene assigned.
- ⇌. CE_DAGK141_Enzyme_DAGK141_2, no gene assigned.
- ⇌. CE_DAGK160_Enzyme_AAFOLC_00425, no gene assigned.
- ⇌. CE_DAGK161_Enzyme_DAGK161_2, no gene assigned.
- ⇌. CE_DAGK180_Enzyme_DAGK180, no gene assigned.
- ⇌. CE_DAGK181_Enzyme_DAGK181_2, no gene assigned.
- ⇌. CE_DALAabcpp_A7IM81_A7IM84_A7IM86_Enzyme_AAFOLC_12280_Enzyme_AAFOLC_13240, no gene assigned.
- ⇌. CE_DALAt2r_A7IEP7, no gene assigned.
- ⇌. CE_DAPDC_A7IG42, no gene assigned.
- ⇌. CE_DAPE_A7ICC6, no gene assigned.
- ⇌. CE_DARBt2rpp_Enzyme_DARBt2rpp, no gene assigned.
- ⇌. CE_DARBt3ipp_Enzyme_AAFOLC_18690, no gene assigned.
- ⇌. CE_DASYN120_Enzyme_DASYN120_2, no gene assigned.
- ⇌. CE_DASYN140_Enzyme_DASYN140_2, no gene assigned.
- ⇌. CE_DASYN141_Enzyme_DASYN141_2, no gene assigned.
- ⇌. CE_DASYN160_Enzyme_DASYN160_2, no gene assigned.
- ⇌. CE_DASYN161_Enzyme_DASYN161_2, no gene assigned.
- ⇌. CE_DASYN180_Enzyme_DASYN180_2, no gene assigned.
- ⇌. CE_DASYN181_Enzyme_DASYN181_2, no gene assigned.
- ⇌. CE_DB4PS_A7IMW5, no gene assigned.
- ⇌. CE_DB4PS_Enzyme_AAFOLC_01495, no gene assigned.
- ⇌. CE_DC6PH_Enzyme_DC6PH, no gene assigned.
- ⇌. CE_DDGLK_A0A974PRC6, no gene assigned.
- ⇌. CE_DDPA_A7IKB3, no gene assigned.
- ⇌. CE_DDPGA_Enzyme_DDPGA_4, no gene assigned.
- ⇌. CE_DESATPE160_Enzyme_DESATPE160, no gene assigned.
- ⇌. CE_DESATPG160_Enzyme_DESATPG160, no gene assigned.
- ⇌. CE_DGAK_Enzyme_DGAK_5, no gene assigned.
- ⇌. CE_DGK1_Enzyme_AAFOLC_04925, no gene assigned.
- ⇌. CE_DGNSK_Enzyme_AAFOLC_04925, no gene assigned.
- ⇌. CE_DGTUP_Enzyme_DGTUP_2, no gene assigned.
- ⇌. CE_DGUNC_Enzyme_AAFOLC_02905, no gene assigned.
- ⇌. CE_DGUNC_Enzyme_AAFOLC_03405, no gene assigned.
- ⇌. CE_DGUNC_Enzyme_AAFOLC_05800, no gene assigned.
- ⇌. CE_DGUNC_Enzyme_AAFOLC_06095, no gene assigned.
- ⇌. CE_DGUNC_Enzyme_AAFOLC_07285, no gene assigned.
- ⇌. CE_DGUNC_Enzyme_AAFOLC_10110, no gene assigned.
- ⇌. CE_DGUNC_Enzyme_AAFOLC_10945, no gene assigned.
- ⇌. CE_DGUNC_Enzyme_AAFOLC_13510, no gene assigned.
- ⇌. CE_DGUNC_Enzyme_AAFOLC_16165, no gene assigned.
- ⇌. CE_DGUNC_Enzyme_AAFOLC_17315, no gene assigned.
- ⇌. CE_DGUNC_Enzyme_AAFOLC_18215, no gene assigned.
- ⇌. CE_DGUNC_Enzyme_AAFOLC_21900, no gene assigned.
- ⇌. CE_DHACOAH_A0A974PT72, no gene assigned.
- ⇌. CE_DHACOAH_Enzyme_AAFOLC_20950, no gene assigned.
- ⇌. CE_DHAD1_A7IBD6, no gene assigned.
- ⇌. CE_DHAD2_A7IBD6, no gene assigned.
- ⇌. CE_DHAPT_A7IIM3, no gene assigned.
- ⇌. CE_DHDPRx_r_A7IC74, no gene assigned.
- ⇌. CE_DHDPRy_A7IC74, no gene assigned.
- ⇌. CE_DHDPS_A7IM10, no gene assigned.
- ⇌. CE_DHDPS_Enzyme_AAFOLC_19185, no gene assigned.
- ⇌. CE_DHEDAA_Enzyme_AAFOLC_06970_Enzyme_AAFOLC_18675, no gene assigned.
- ⇌. CE_DHEDAA_Enzyme_AAFOLC_18675, no gene assigned.
- ⇌. CE_DHFR_Enzyme_AAFOLC_06030, no gene assigned.
- ⇌. CE_DHFR_Enzyme_AAFOLC_17590, no gene assigned.
- ⇌. CE_DHFS_Enzyme_AAFOLC_22475, no gene assigned.
- ⇌. CE_DHNAOT_Enzyme_DHNAOT, no gene assigned.
- ⇌. CE_DHNCOAS_A7IDS0, no gene assigned.
- ⇌. CE_DHNCOAT_Enzyme_DHNCOAT_3, no gene assigned.
- ⇌. CE_DHNPA2r_Enzyme_DHNPA2r_4, no gene assigned.
- ⇌. CE_DHNPA_1_Enzyme_AAFOLC_09005, no gene assigned.
- ⇌. CE_DHORDfum_Enzyme_DHORDfum_1, no gene assigned.
- ⇌. CE_DHORTS_A7ID10, no gene assigned.
- ⇌. CE_DHPDO_Enzyme_DHPDO_1, no gene assigned.
- ⇌. CE_DHPM2_Enzyme_DHPM2_3, no gene assigned.
- ⇌. CE_DHPPDA_A7INA5, no gene assigned.
- ⇌. CE_DHPPDA2_A7INA5, no gene assigned.
- ⇌. CE_DHPS2_A0A974SKI8, no gene assigned.
- ⇌. CE_DHQS_Enzyme_AAFOLC_06065, no gene assigned.
- ⇌. CE_DHQTi_A7IGK4, no gene assigned.
- ⇌. CE_DHQTi_A7IL36, no gene assigned.
- ⇌. CE_DIPEPabc15_Enzyme_AAFOLC_10565, no gene assigned.
- ⇌. CE_DKGLCNR1_Enzyme_DKGLCNR1_1, no gene assigned.
- ⇌. CE_DKGLCNR2x_Enzyme_AAFOLC_20345, no gene assigned.
- ⇌. CE_DKGLCNR2y_Enzyme_AAFOLC_20345, no gene assigned.
- ⇌. CE_DLCYSR_Enzyme_DLCYSR_5, no gene assigned.
- ⇌. CE_DLEUabcpp_Enzyme_DLEUabcpp, no gene assigned.
- ⇌. CE_DLYSAD_A7IHQ4, no gene assigned.
- ⇌. CE_DLYSAD_Enzyme_AAFOLC_13200, no gene assigned.
- ⇌. CE_DLYSOXGAT_Enzyme_DLYSOXGAT, no gene assigned.
- ⇌. CE_DMATT_A0A974PQM1, no gene assigned.
- ⇌. CE_DMGDH2_Enzyme_DMGDH2, no gene assigned.
- ⇌. CE_DMPPS_A7IHI0, no gene assigned.
- ⇌. CE_DMPPS_Enzyme_AAFOLC_06390, no gene assigned.
- ⇌. CE_DNADDP_Enzyme_AAFOLC_03605, no gene assigned.
- ⇌. CE_DNMPPA_A7ICI0, no gene assigned.
- ⇌. CE_DNMPPA_A7IND3, no gene assigned.
- ⇌. CE_DNTAep_A7IHW0_Enzyme_AAFOLC_06175_Enzyme_AAFOLC_18195, no gene assigned.
- ⇌. CE_DNTPPA_A7ICI0, no gene assigned.
- ⇌. CE_DNTPPA_A7IND3, no gene assigned.
- ⇌. CE_DOPDH_Enzyme_DOPDH_1, no gene assigned.
- ⇌. CE_DORNabcpp_Enzyme_AAFOLC_08160, no gene assigned.
- ⇌. CE_DPCOAK_Enzyme_DPCOAK_2, no gene assigned.
- ⇌. CE_DPR_A7ICJ5, no gene assigned.
- ⇌. CE_DRBK_1_Enzyme_DRBK_1_2, no gene assigned.
- ⇌. CE_DRIBabc_A0A974PUE1_A0A974SIF6_A0A974SIX1, no gene assigned.
- ⇌. CE_DRPA_Enzyme_DRPA_4, no gene assigned.
- ⇌. CE_DSERDHr_A7IJ59, no gene assigned.
- ⇌. CE_DTARTD_Enzyme_AAFOLC_07645, no gene assigned.
- ⇌. CE_DTMPK_Enzyme_AAFOLC_15380, no gene assigned.
- ⇌. CE_DTYRt2rpp_Enzyme_DTYRt2rpp, no gene assigned.
- ⇌. CE_DURAD2_Enzyme_DURAD2_1, no gene assigned.
- ⇌. CE_DURIK1_1_Enzyme_DURIK1_1_2, no gene assigned.
- ⇌. CE_DURIPP_1_Enzyme_DURIPP_1_2, no gene assigned.
- ⇌. CE_DUTPDP_Enzyme_AAFOLC_21325, no gene assigned.
- ⇌. CE_DVALabcpp_A7IM81_A7IM84_A7IM86_Enzyme_AAFOLC_12280_Enzyme_AAFOLC_13240, no gene assigned.
- ⇌. CE_DXPRIi_A7INR0, no gene assigned.
- ⇌. CE_DXPS_A7IPK6, no gene assigned.
- ⇌. CE_DXYLUDtpp_Enzyme_DXYLUDtpp, no gene assigned.
- ⇌. CE_E4PD_A7IJW2, no gene assigned.
- ⇌. CE_EAR140x_A7IBB8, no gene assigned.
- ⇌. CE_EAR140x_A7IKE2, no gene assigned.
- ⇌. CE_EAR140y_A7IBB8, no gene assigned.
- ⇌. CE_EAR140y_A7IKE2, no gene assigned.
- ⇌. CE_ECOAH1_A0A974PK76, no gene assigned.
- ⇌. CE_ECOAH1_A0A974PT72, no gene assigned.
- ⇌. CE_ECOAH1_A7IKJ4, no gene assigned.
- ⇌. CE_ECOAH1_Enzyme_AAFOLC_10700, no gene assigned.
- ⇌. CE_ECOAH1_Enzyme_AAFOLC_14765, no gene assigned.
- ⇌. CE_ECOAH1_Enzyme_AAFOLC_19700, no gene assigned.
- ⇌. CE_ECOAH1_Enzyme_AAFOLC_20950, no gene assigned.
- ⇌. CE_ECOAH12_A7IKJ4, no gene assigned.
- ⇌. CE_ECOAH12_Enzyme_AAFOLC_07745, no gene assigned.
- ⇌. CE_ECOAH12_Enzyme_AAFOLC_11600, no gene assigned.
- ⇌. CE_ECOAH14_A7IKJ4, no gene assigned.
- ⇌. CE_ECOAH15_A7IKJ4, no gene assigned.
- ⇌. CE_ECOAH16_A7IKJ4, no gene assigned.
- ⇌. CE_ECOAH17_A7IKJ4, no gene assigned.
- ⇌. CE_ECOAH18_A7IKJ4, no gene assigned.
- ⇌. CE_ECOAH19_A7IKJ4, no gene assigned.
- ⇌. CE_ECOAH1_1_Enzyme_AAFOLC_10700, no gene assigned.
- ⇌. CE_ECOAH2_A0A974PK76, no gene assigned.
- ⇌. CE_ECOAH2_A0A974PT72, no gene assigned.
- ⇌. CE_ECOAH2_A7IKJ4, no gene assigned.
- ⇌. CE_ECOAH2_Enzyme_AAFOLC_10700, no gene assigned.
- ⇌. CE_ECOAH2_Enzyme_AAFOLC_14765, no gene assigned.
- ⇌. CE_ECOAH2_Enzyme_AAFOLC_19700, no gene assigned.
- ⇌. CE_ECOAH2_Enzyme_AAFOLC_20950, no gene assigned.
- ⇌. CE_ECOAH20_A7IKJ4, no gene assigned.
- ⇌. CE_ECOAH21_A7IKJ4, no gene assigned.
- ⇌. CE_ECOAH22_A7IKJ4, no gene assigned.
- ⇌. CE_ECOAH23_A7IKJ4, no gene assigned.
- ⇌. CE_ECOAH24_A7IKJ4, no gene assigned.
- ⇌. CE_ECOAH25_A7IKJ4, no gene assigned.
- ⇌. CE_ECOAH26_A7IKJ4, no gene assigned.
- ⇌. CE_ECOAH27_A7IKJ4, no gene assigned.
- ⇌. CE_ECOAH28_A7IKJ4, no gene assigned.
- ⇌. CE_ECOAH3_A0A974PK76, no gene assigned.
- ⇌. CE_ECOAH3_A0A974PT72, no gene assigned.
- ⇌. CE_ECOAH3_A7IKJ4, no gene assigned.
- ⇌. CE_ECOAH3_Enzyme_AAFOLC_10700, no gene assigned.
- ⇌. CE_ECOAH3_Enzyme_AAFOLC_14765, no gene assigned.
- ⇌. CE_ECOAH3_Enzyme_AAFOLC_19700, no gene assigned.
- ⇌. CE_ECOAH3_Enzyme_AAFOLC_20950, no gene assigned.
- ⇌. CE_ECOAH31_A7IKJ4, no gene assigned.
- ⇌. CE_ECOAH32_A7IKJ4, no gene assigned.
- ⇌. CE_ECOAH33_A7IKJ4, no gene assigned.
- ⇌. CE_ECOAH34_A7IKJ4, no gene assigned.
- ⇌. CE_ECOAH35_A7IKJ4, no gene assigned.
- ⇌. CE_ECOAH36_A7IKJ4, no gene assigned.
- ⇌. CE_ECOAH37_A7IKJ4, no gene assigned.
- ⇌. CE_ECOAH38_A7IKJ4, no gene assigned.
- ⇌. CE_ECOAH4_A0A974PK76, no gene assigned.
- ⇌. CE_ECOAH4_A0A974PT72, no gene assigned.
- ⇌. CE_ECOAH4_A7IKJ4, no gene assigned.
- ⇌. CE_ECOAH4_Enzyme_AAFOLC_10700, no gene assigned.
- ⇌. CE_ECOAH4_Enzyme_AAFOLC_14765, no gene assigned.
- ⇌. CE_ECOAH4_Enzyme_AAFOLC_19700, no gene assigned.
- ⇌. CE_ECOAH4_Enzyme_AAFOLC_20950, no gene assigned.
- ⇌. CE_ECOAH5_A0A974PK76, no gene assigned.
- ⇌. CE_ECOAH5_A0A974PT72, no gene assigned.
- ⇌. CE_ECOAH5_A7IKJ4, no gene assigned.
- ⇌. CE_ECOAH5_Enzyme_AAFOLC_10700, no gene assigned.
- ⇌. CE_ECOAH5_Enzyme_AAFOLC_14765, no gene assigned.
- ⇌. CE_ECOAH5_Enzyme_AAFOLC_19700, no gene assigned.
- ⇌. CE_ECOAH5_Enzyme_AAFOLC_20950, no gene assigned.
- ⇌. CE_ECOAH5_1_Enzyme_AAFOLC_10700, no gene assigned.
- ⇌. CE_ECOAH6_A0A974PK76, no gene assigned.
- ⇌. CE_ECOAH6_A0A974PT72, no gene assigned.
- ⇌. CE_ECOAH6_A7IKJ4, no gene assigned.
- ⇌. CE_ECOAH6_Enzyme_AAFOLC_10700, no gene assigned.
- ⇌. CE_ECOAH6_Enzyme_AAFOLC_14765, no gene assigned.
- ⇌. CE_ECOAH6_Enzyme_AAFOLC_19700, no gene assigned.
- ⇌. CE_ECOAH6_Enzyme_AAFOLC_20950, no gene assigned.
- ⇌. CE_ECOAH7_A0A974PK76, no gene assigned.
- ⇌. CE_ECOAH7_A0A974PT72, no gene assigned.
- ⇌. CE_ECOAH7_A7IKJ4, no gene assigned.
- ⇌. CE_ECOAH7_Enzyme_AAFOLC_10700, no gene assigned.
- ⇌. CE_ECOAH7_Enzyme_AAFOLC_14765, no gene assigned.
- ⇌. CE_ECOAH7_Enzyme_AAFOLC_19700, no gene assigned.
- ⇌. CE_ECOAH7_Enzyme_AAFOLC_20950, no gene assigned.
- ⇌. CE_ECOAH8_A0A974PK76, no gene assigned.
- ⇌. CE_ECOAH8_A0A974PT72, no gene assigned.
- ⇌. CE_ECOAH8_A7IKJ4, no gene assigned.
- ⇌. CE_ECOAH8_Enzyme_AAFOLC_10700, no gene assigned.
- ⇌. CE_ECOAH8_Enzyme_AAFOLC_14765, no gene assigned.
- ⇌. CE_ECOAH8_Enzyme_AAFOLC_19700, no gene assigned.
- ⇌. CE_ECOAH8_Enzyme_AAFOLC_20950, no gene assigned.
- ⇌. CE_ECOAH9ir_A7IKJ4, no gene assigned.
- ⇌. CE_ECOAH9ir_Enzyme_AAFOLC_07745, no gene assigned.
- ⇌. CE_ECOAH9ir_Enzyme_AAFOLC_10700, no gene assigned.
- ⇌. CE_ECOAH9ir_Enzyme_AAFOLC_11600, no gene assigned.
- ⇌. CE_ECOAH9ir_Enzyme_AAFOLC_14765, no gene assigned.
- ⇌. CE_EDA_A0A974SI83, no gene assigned.
- ⇌. CE_EDD_A7IG00, no gene assigned.
- ⇌. CE_EHGLAT_A7ICB6, no gene assigned.
- ⇌. CE_EHGLAT_A7IIY4, no gene assigned.
- ⇌. CE_EHGLAT_Enzyme_AAFOLC_04000, no gene assigned.
- ⇌. CE_ENO_A7INB6, no gene assigned.
- ⇌. CE_ETHAAL_A7IML3, no gene assigned.
- ⇌. CE_ETHAAL_A7IML3_Enzyme_AAFOLC_13535, no gene assigned.
- ⇌. CE_ETHAAL_Enzyme_AAFOLC_18500, no gene assigned.
- ⇌. CE_ETOHt_Enzyme_ETOHt, no gene assigned.
- ⇌. CE_FACOAE100_A0A974PRF1, no gene assigned.
- ⇌. CE_FACOAE120_A0A974PRF1, no gene assigned.
- ⇌. CE_FACOAE140_A0A974PRF1, no gene assigned.
- ⇌. CE_FACOAE141_A0A974PRF1, no gene assigned.
- ⇌. CE_FACOAE160_A0A974PRF1, no gene assigned.
- ⇌. CE_FACOAE161_A0A974PRF1, no gene assigned.
- ⇌. CE_FACOAE180_A0A974PRF1, no gene assigned.
- ⇌. CE_FACOAE181_A0A974PRF1, no gene assigned.
- ⇌. CE_FACOAE1829Z12Z_A0A974PRF1, no gene assigned.
- ⇌. CE_FACOAE1836Z9Z12Z_Enzyme_FACOAE1836Z9Z12Z_3, no gene assigned.
- ⇌. CE_FACOAE50_A0A974PRF1, no gene assigned.
- ⇌. CE_FACOAE60_A0A974PRF1, no gene assigned.
- ⇌. CE_FACOAE70_A0A974PRF1, no gene assigned.
- ⇌. CE_FACOAE80_A0A974PRF1, no gene assigned.
- ⇌. CE_FACOAE90_A0A974PRF1, no gene assigned.
- ⇌. CE_FACOAL100t2pp_A0A974PSM7, no gene assigned.
- ⇌. CE_FACOAL100t2pp_Enzyme_AAFOLC_02280, no gene assigned.
- ⇌. CE_FACOAL100t2pp_Enzyme_AAFOLC_04705, no gene assigned.
- ⇌. CE_FACOAL100t2pp_Enzyme_AAFOLC_20940, no gene assigned.
- ⇌. CE_FACOAL120t2pp_A0A974PSM7, no gene assigned.
- ⇌. CE_FACOAL120t2pp_Enzyme_AAFOLC_02280, no gene assigned.
- ⇌. CE_FACOAL120t2pp_Enzyme_AAFOLC_04705, no gene assigned.
- ⇌. CE_FACOAL120t2pp_Enzyme_AAFOLC_20940, no gene assigned.
- ⇌. CE_FACOAL140_A0A974SH69, no gene assigned.
- ⇌. CE_FACOAL140_A7INR7, no gene assigned.
- ⇌. CE_FACOAL140_Enzyme_AAFOLC_04705, no gene assigned.
- ⇌. CE_FACOAL140t2pp_A0A974PSM7, no gene assigned.
- ⇌. CE_FACOAL140t2pp_Enzyme_AAFOLC_02280, no gene assigned.
- ⇌. CE_FACOAL140t2pp_Enzyme_AAFOLC_04705, no gene assigned.
- ⇌. CE_FACOAL140t2pp_Enzyme_AAFOLC_20940, no gene assigned.
- ⇌. CE_FACOAL141t2pp_A0A974PSM7, no gene assigned.
- ⇌. CE_FACOAL141t2pp_Enzyme_AAFOLC_02280, no gene assigned.
- ⇌. CE_FACOAL141t2pp_Enzyme_AAFOLC_04705, no gene assigned.
- ⇌. CE_FACOAL141t2pp_Enzyme_AAFOLC_20940, no gene assigned.
- ⇌. CE_FACOAL160_A0A974SH69, no gene assigned.
- ⇌. CE_FACOAL160_A7INR7, no gene assigned.
- ⇌. CE_FACOAL160_Enzyme_AAFOLC_04705, no gene assigned.
- ⇌. CE_FACOAL160t2pp_A0A974PSM7, no gene assigned.
- ⇌. CE_FACOAL160t2pp_Enzyme_AAFOLC_02280, no gene assigned.
- ⇌. CE_FACOAL160t2pp_Enzyme_AAFOLC_04705, no gene assigned.
- ⇌. CE_FACOAL160t2pp_Enzyme_AAFOLC_20940, no gene assigned.
- ⇌. CE_FACOAL161_A0A974SH69, no gene assigned.
- ⇌. CE_FACOAL161_A7INR7, no gene assigned.
- ⇌. CE_FACOAL161_Enzyme_AAFOLC_04705, no gene assigned.
- ⇌. CE_FACOAL161t2pp_A0A974PSM7, no gene assigned.
- ⇌. CE_FACOAL161t2pp_Enzyme_AAFOLC_02280, no gene assigned.
- ⇌. CE_FACOAL161t2pp_Enzyme_AAFOLC_04705, no gene assigned.
- ⇌. CE_FACOAL161t2pp_Enzyme_AAFOLC_20940, no gene assigned.
- ⇌. CE_FACOAL180t2pp_A0A974PSM7, no gene assigned.
- ⇌. CE_FACOAL180t2pp_Enzyme_AAFOLC_02280, no gene assigned.
- ⇌. CE_FACOAL180t2pp_Enzyme_AAFOLC_04705, no gene assigned.
- ⇌. CE_FACOAL180t2pp_Enzyme_AAFOLC_20940, no gene assigned.
- ⇌. CE_FACOAL181_A0A974SH69, no gene assigned.
- ⇌. CE_FACOAL181_A7INR7, no gene assigned.
- ⇌. CE_FACOAL181_Enzyme_AAFOLC_04705, no gene assigned.
- ⇌. CE_FACOAL1812_Enzyme_FACOAL1812, no gene assigned.
- ⇌. CE_FACOAL181d11tpp_Enzyme_AAFOLC_02280, no gene assigned.
- ⇌. CE_FACOAL181d6t2pp_Enzyme_AAFOLC_02280, no gene assigned.
- ⇌. CE_FACOAL181t2pp_A0A974PSM7, no gene assigned.
- ⇌. CE_FACOAL181t2pp_Enzyme_AAFOLC_02280, no gene assigned.
- ⇌. CE_FACOAL181t2pp_Enzyme_AAFOLC_04705, no gene assigned.
- ⇌. CE_FACOAL181t2pp_Enzyme_AAFOLC_20940, no gene assigned.
- ⇌. CE_FACOAL1821_Enzyme_FACOAL1821_6, no gene assigned.
- ⇌. CE_FACOAL182t2pp_Enzyme_AAFOLC_02280, no gene assigned.
- ⇌. CE_FACOAL50i_Enzyme_FACOAL50i, no gene assigned.
- ⇌. CE_FACOAL50t2pp_Enzyme_AAFOLC_02280, no gene assigned.
- ⇌. CE_FACOAL60t2pp_A0A974PSM7, no gene assigned.
- ⇌. CE_FACOAL60t2pp_Enzyme_AAFOLC_02280, no gene assigned.
- ⇌. CE_FACOAL60t2pp_Enzyme_AAFOLC_04705, no gene assigned.
- ⇌. CE_FACOAL60t2pp_Enzyme_AAFOLC_20940, no gene assigned.
- ⇌. CE_FACOAL70t2pp_Enzyme_AAFOLC_02280, no gene assigned.
- ⇌. CE_FACOAL80t2pp_A0A974PSM7, no gene assigned.
- ⇌. CE_FACOAL80t2pp_Enzyme_AAFOLC_02280, no gene assigned.
- ⇌. CE_FACOAL80t2pp_Enzyme_AAFOLC_04705, no gene assigned.
- ⇌. CE_FACOAL80t2pp_Enzyme_AAFOLC_20940, no gene assigned.
- ⇌. CE_FACOAL90i_Enzyme_FACOAL90i, no gene assigned.
- ⇌. CE_FACOAL90t2pp_Enzyme_AAFOLC_02280, no gene assigned.
- ⇌. CE_FACOALP100t2pp_Enzyme_AAFOLC_02280, no gene assigned.
- ⇌. CE_FACOALP50t2pp_Enzyme_AAFOLC_02280, no gene assigned.
- ⇌. CE_FACOALP60t2pp_Enzyme_AAFOLC_02280, no gene assigned.
- ⇌. CE_FACOALP70t2pp_Enzyme_AAFOLC_02280, no gene assigned.
- ⇌. CE_FACOALP80t2pp_Enzyme_AAFOLC_02280, no gene assigned.
- ⇌. CE_FACOALP90t2pp_Enzyme_AAFOLC_02280, no gene assigned.
- ⇌. CE_FACOALT60t2pp_Enzyme_AAFOLC_02280, no gene assigned.
- ⇌. CE_FACOAL_70_c_Enzyme_FACOAL_70_c, no gene assigned.
- ⇌. CE_FADMQOR_A7IBK7_A7IBK8, no gene assigned.
- ⇌. CE_FADRx2_Enzyme_AAFOLC_19580, no gene assigned.
- ⇌. CE_FALDep_A7IHW0_Enzyme_AAFOLC_06175_Enzyme_AAFOLC_18195, no gene assigned.
- ⇌. CE_FAO3_Enzyme_FAO3, no gene assigned.
- ⇌. CE_FAS100_A0A974SL76, no gene assigned.
- ⇌. CE_FAS120_A0A974SL76, no gene assigned.
- ⇌. CE_FAS140_A0A974SL76, no gene assigned.
- ⇌. CE_FAS160_A0A974SL76, no gene assigned.
- ⇌. CE_FAS161_A0A974SL76, no gene assigned.
- ⇌. CE_FAS180_A0A974SL76, no gene assigned.
- ⇌. CE_FAS181_A0A974SL76, no gene assigned.
- ⇌. CE_FAS80_L_A0A974SL76, no gene assigned.
- ⇌. CE_FBA_A7IGL4, no gene assigned.
- ⇌. CE_FBA_A7IJW4, no gene assigned.
- ⇌. CE_FBA2_A7IGL4, no gene assigned.
- ⇌. CE_FBA2_A7IJW4, no gene assigned.
- ⇌. CE_FBA3_A7IGL4, no gene assigned.
- ⇌. CE_FBP_A7IL56, no gene assigned.
- ⇌. CE_FBP_A7IL64, no gene assigned.
- ⇌. CE_FBP_Enzyme_AAFOLC_04155, no gene assigned.
- ⇌. CE_FCLPA_Enzyme_AAFOLC_01020, no gene assigned.
- ⇌. CE_FCLT_A7IJ61, no gene assigned.
- ⇌. CE_FDH_A7IHS5, no gene assigned.
- ⇌. CE_FDH_A7IL14, no gene assigned.
- ⇌. CE_FDH_A7IL15_A7IL16_A7IL17, no gene assigned.
- ⇌. CE_FDMO2_Enzyme_FDMO2_1, no gene assigned.
- ⇌. CE_FDMO3_1_Enzyme_FDMO3_1, no gene assigned.
- ⇌. CE_FDMO4_1_Enzyme_FDMO4_1_1, no gene assigned.
- ⇌. CE_FDMO5_Enzyme_FDMO5, no gene assigned.
- ⇌. CE_FE2abc_Enzyme_AAFOLC_14305, no gene assigned.
- ⇌. CE_FE2abc_Enzyme_AAFOLC_14315, no gene assigned.
- ⇌. CE_FE2abcpp_A7IEL1_A7IEL2_Enzyme_AAFOLC_02075_Enzyme_AAFOLC_02090, no gene assigned.
- ⇌. CE_FE2t2pp_Enzyme_AAFOLC_04380, no gene assigned.
- ⇌. CE_FE2t3pp_A7IBB6, no gene assigned.
- ⇌. CE_FE2t4pp_A7IKU2, no gene assigned.
- ⇌. CE_FE3DCITR3_Enzyme_AAFOLC_10165, no gene assigned.
- ⇌. CE_FE3DCITabcpp_Enzyme_FE3DCITabcpp, no gene assigned.
- ⇌. CE_FE3PYOVDDR2_Enzyme_FE3PYOVDDR2, no gene assigned.
- ⇌. CE_FE3abc_Enzyme_AAFOLC_10775, no gene assigned.
- ⇌. CE_FE3abcpp_A7ILU6_Enzyme_AAFOLC_14510_Enzyme_AAFOLC_15655, no gene assigned.
- ⇌. CE_FE3abcpp_Enzyme_AAFOLC_14510_Enzyme_AAFOLC_15655, no gene assigned.
- ⇌. CE_FE3abcpp_Enzyme_AAFOLC_15655, no gene assigned.
- ⇌. CE_FEENTER2tpp_Enzyme_AAFOLC_18485, no gene assigned.
- ⇌. CE_FEENTERR3_Enzyme_FEENTERR3, no gene assigned.
- ⇌. CE_FEENTERabcpp_Enzyme_FEENTERabcpp_3, no gene assigned.
- ⇌. CE_FEENTERtpp_Enzyme_AAFOLC_14300, no gene assigned.